Cardiolipin Biosynthesis CL(8:0/12:0/i-14:0/18:2(9Z,11Z)) (SMP0227373)

Organism: Homo sapiens
Category: Metabolite Pathway / Metabolic

Description:
Cardiolipin (CL) is an important component of the inner mitochondrial membrane where it constitutes about 20% of the total lipid composition. It is essential for the optimal function of numerous enzymes that are involved in mitochondrial energy metabolism (Wikipedia). Cardiolipin biosynthesis occurs mainly in the mitochondria, but there also exists an alternative synthesis route for CDP-diacylglycerol that takes place in the endoplasmic reticulum. This second route may supplement this pathway. All membrane-localized enzymes are coloured dark green in the image. First, dihydroxyacetone phosphate (or glycerone phosphate) from glycolysis is used by the cytosolic enzyme glycerol-3-phosphate dehydrogenase [NAD(+)] to synthesize sn-glycerol 3-phosphate. Second, the mitochondrial outer membrane enzyme glycerol-3-phosphate acyltransferase esterifies an acyl-group to the sn-1 position of sn-glycerol 3-phosphate to form 1-acyl-sn-glycerol 3-phosphate (lysophosphatidic acid or LPA). Third, the enzyme 1-acyl-sn-glycerol-3-phosphate acyltransferase converts LPA into phosphatidic acid (PA or 1,2-diacyl-sn-glycerol 3-phosphate) by esterifying an acyl-group to the sn-2 position of the glycerol backbone. PA is then transferred to the inner mitochondrial membrane to continue cardiolipin synthesis. Fourth, magnesium-dependent phosphatidate cytidylyltransferase catalyzes the conversion of PA into CDP-diacylglycerol. Fifth, CDP-diacylglycerol--glycerol-3-phosphate 3-phosphatidyltransferase synthesizes phosphatidylglycerophosphate (PGP). Sixth, phosphatidylglycerophosphatase and protein-tyrosine phosphatase dephosphorylates PGP to form phosphatidylglycerol (PG). Last, cardiolipin synthase catalyzes the synthesis of cardiolipin by transferring a phosphatidyl group from a second CDP-diacylglycerol to PG. It requires a divalent metal cation cofactor.

Proteins:
Glycerol-3-phosphate dehydrogenase [NAD(+)], cytoplasmic (GPD1, P21695); 1-Acyl-sn-glycerol-3-phosphate acyltransferase epsilon (AGPAT5, Q9NUQ2); Phosphatidate cytidylyltransferase 2 (CDS2, O95674); CDP-diacylglycerol--glycerol-3-phosphate 3-phosphatidyltransferase, mitochondrial (PGS1, Q32NB8); Phosphatidylglycerophosphatase and protein-tyrosine phosphatase 1 (PTPMT1, Q8WUK0); Cardiolipin synthase (CRLS1, Q9UJA2); Glycerol-3-phosphate acyltransferase

Genes in the diagram:
GPAM

Metabolites:
CDP-DG(i-14:0/18:2(9Z,11Z)); Coenzyme A; Cytidine monophosphate; Cytidine triphosphate; Dihydroxyacetone phosphate; Glycerol 3-phosphate; Hydrogen Ion; Lauroyl-CoA; LysoPA(8:0/0:0); NAD; NADH; Octanoyl-CoA; PA(8:0/12:0); PG(16:0/16:0); Phosphate; Pyrophosphate; Water

Reactions among these elements:
1. Dihydroxyacetone phosphate + NADH => Glycerol 3-phosphate + NAD; catalyst: Glycerol-3-phosphate dehydrogenase [NAD(+)], cytoplasmic (GPD1)
2. Octanoyl-CoA + Glycerol 3-phosphate => Coenzyme A + LysoPA(8:0/0:0); catalyst: Glycerol-3-phosphate acyltransferase (GPAM)
3. LysoPA(8:0/0:0) + Lauroyl-CoA => Coenzyme A + PA(8:0/12:0); catalyst: 1-Acyl-sn-glycerol-3-phosphate acyltransferase epsilon

References:
PMID 16678169, PMID 21173190, PMID 22409430, PMID 18238778, PMID 16460752, PMID 24549054, PMID 7772607, PMID 14702039, PMID 17974005